One subsystem of PR_SR_Cellulose (itsamit/BovineGut), a genome-scale metabolic model of an organism or community that the file does not name: 18 reactions and 11 genes.
The model file names no subsystems; reactions are grouped by the subsystem or pathway that their identifiers have in BiGG, VMH, KEGG or MetaCyc, so a group may be only a fragment of its pathway.

1. 5,10-methylenetetrahydrofolate:NADP+ oxidoreductase, EC 1.5.1.5
   NADP + 5-10-Methylenetetrahydrofolate <=> 5-10-Methenyltetrahydrofolate + NADPH  (c0sr)
   Genes: (fig|6666666.1104745.peg.1203) and (fig|6666666.1104745.peg.1203)

2. 5,10-Methenyltetrahydrofolate 5-hydrolase(decyclizing), EC 3.5.4.9
   H2O + 5-10-Methenyltetrahydrofolate <=> H+ + 10-Formyltetrahydrofolate  (c0sr)
   Genes: fig|6666666.1104745.peg.1202 or ((fig|6666666.1104745.peg.1203) and (fig|6666666.1104745.peg.1203))

3. Formate:tetrahydrofolate ligase (ADP-forming), EC 6.3.4.3
   ATP + Formate + Tetrahydrofolate <=> ADP + Phosphate + 10-Formyltetrahydrofolate  (c0sr)
   Genes: fig|6666666.1104745.peg.1202

4. rxn03005, EC 2.1.2.2
   N-Formyl-GAR + 2 H+ + Tetrahydrofolate <=> GAR + H2O + 5-10-Methenyltetrahydrofolate  (c0sr)
   Genes: fig|6666666.1104745.peg.1619

5. S Aminomethyldihydrolipoylprotein 6S tetrahydrofolate aminomethyltransferase ammonia forming, EC 2.1.2.10
   H2O + 5-10-Methenyltetrahydrofolate <=> H+ + 5-Formyltetrahydrofolate  (c0sr)
   Genes: fig|6666666.1104745.peg.1619

6. 5-Formyltetrahydrofolate:L-glutamate N-formiminotransferase, EC 2.1.2.5
   5-Formyltetrahydrofolate + L-Glutamate <=> N-Formyl-L-glutamate + H+ + Tetrahydrofolate  (c0sr)
   Genes: fig|6666666.1104745.peg.2441

7. 5-Formyltetrahydrofolate cyclo-ligase (ADP-forming), EC 6.3.3.2
   ATP + 5-Formyltetrahydrofolate => ADP + Phosphate + 5-10-Methenyltetrahydrofolate  (c0sr)
   Genes: fig|6666666.1104745.peg.2359

8. 5,6,7,8-Tetrahydrofolate:NAD+ oxidoreductase, EC 1.5.1.3
   Folate + 2 H+ + 2 NADH => Tetrahydrofolate + 2 NAD  (c0sr)
   Genes: unknown gene

9. 5-methyltetrahydrofolate:NADP+ oxidoreductase, EC 1.5.1.20
   5-Methyltetrahydrofolate + NADP <=> 5-10-Methylenetetrahydrofolate + NADPH + H+  (c0pr)
   Genes: fig|6666666.670881.peg.1790

10. 5,10-methylenetetrahydrofolate:NADP+ oxidoreductase, EC 1.5.1.5
   NADP + 5-10-Methylenetetrahydrofolate <=> 5-10-Methenyltetrahydrofolate + NADPH  (c0pr)
   Genes: fig|6666666.670881.peg.1218 and fig|6666666.670881.peg.1218

11. 5,10-Methenyltetrahydrofolate 5-hydrolase(decyclizing), EC 3.5.4.9
   H2O + 5-10-Methenyltetrahydrofolate <=> H+ + 10-Formyltetrahydrofolate  (c0pr)
   Genes: fig|6666666.670881.peg.1218 and fig|6666666.670881.peg.1218

12. rxn03005, EC 2.1.2.2
   N-Formyl-GAR + 2 H+ + Tetrahydrofolate <=> GAR + H2O + 5-10-Methenyltetrahydrofolate  (c0pr)
   Genes: fig|6666666.670881.peg.2154

13. S Aminomethyldihydrolipoylprotein 6S tetrahydrofolate aminomethyltransferase ammonia forming, EC 2.1.2.10
   H2O + 5-10-Methenyltetrahydrofolate <=> H+ + 5-Formyltetrahydrofolate  (c0pr)
   Genes: fig|6666666.670881.peg.2154

14. 5-Formyltetrahydrofolate:L-glutamate N-formiminotransferase, EC 2.1.2.5
   5-Formyltetrahydrofolate + L-Glutamate <=> N-Formyl-L-glutamate + H+ + Tetrahydrofolate  (c0pr)
   Genes: fig|6666666.670881.peg.230

15. 5,6,7,8-Tetrahydrofolate:NADP+ oxidoreductase, EC 1.5.1.3
   NADP + Tetrahydrofolate <=> NADPH + H+ + Dihydrofolate  (c0pr)
   Genes: fig|6666666.670881.peg.1348

16. Dihydrofolate:NADP+ oxidoreductase, EC 1.5.1.3
   NADP + Dihydrofolate <=> Folate + NADPH + H+  (c0pr)
   Genes: fig|6666666.670881.peg.1348

17. 5-Formyltetrahydrofolate cyclo-ligase (ADP-forming), EC 6.3.3.2
   ATP + 5-Formyltetrahydrofolate => ADP + Phosphate + 5-10-Methenyltetrahydrofolate  (c0pr)
   Genes: fig|6666666.670881.peg.194

18. 5-methyltetrahydrofolate:NAD+ oxidoreductase, EC 1.5.1.20
   NAD + 5-Methyltetrahydrofolate <=> NADH + H+ + 5-10-Methylenetetrahydrofolate  (c0pr)
   Genes: fig|6666666.670881.peg.1790

Genes: fig|6666666.1104745.peg.1203, fig|6666666.1104745.peg.2441, fig|6666666.1104745.peg.1202, fig|6666666.1104745.peg.2359, fig|6666666.1104745.peg.1619, fig|6666666.670881.peg.1790, fig|6666666.670881.peg.1218, fig|6666666.670881.peg.230, fig|6666666.670881.peg.194, fig|6666666.670881.peg.2154, fig|6666666.670881.peg.1348

Subsystem: One carbon pool by folate